# Cardiolipin Biosynthesis CL(13:0/i-15:0/i-17:0/i-22:0) (SMP0197953)

Organism: Homo sapiens
Category: Metabolite Pathway / Metabolic

## Description
Cardiolipin (CL) is an important component of the inner mitochondrial membrane where it constitutes about 20% of the total lipid composition. It is essential for the optimal function of numerous enzymes that are involved in mitochondrial energy metabolism (Wikipedia). Cardiolipin biosynthesis occurs mainly in the mitochondria, but there also exists an alternative synthesis route for CDP-diacylglycerol that takes place in the endoplasmic reticulum. This second route may supplement this pathway. All membrane-localized enzymes are coloured dark green in the image. First, dihydroxyacetone phosphate (or glycerone phosphate) from glycolysis is used by the cytosolic enzyme glycerol-3-phosphate dehydrogenase [NAD(+)] to synthesize sn-glycerol 3-phosphate. Second, the mitochondrial outer membrane enzyme glycerol-3-phosphate acyltransferase esterifies an acyl-group to the sn-1 position of sn-glycerol 3-phosphate to form 1-acyl-sn-glycerol 3-phosphate (lysophosphatidic acid or LPA). Third, the enzyme 1-acyl-sn-glycerol-3-phosphate acyltransferase converts LPA into phosphatidic acid (PA or 1,2-diacyl-sn-glycerol 3-phosphate) by esterifying an acyl-group to the sn-2 position of the glycerol backbone. PA is then transferred to the inner mitochondrial membrane to continue cardiolipin synthesis. Fourth, magnesium-dependent phosphatidate cytidylyltransferase catalyzes the conversion of PA into CDP-diacylglycerol. Fifth, CDP-diacylglycerol--glycerol-3-phosphate 3-phosphatidyltransferase synthesizes phosphatidylglycerophosphate (PGP). Sixth, phosphatidylglycerophosphatase and protein-tyrosine phosphatase dephosphorylates PGP to form phosphatidylglycerol (PG). Last, cardiolipin synthase catalyzes the synthesis of cardiolipin by transferring a phosphatidyl group from a second CDP-diacylglycerol to PG. It requires a divalent metal cation cofactor.

## Proteins
Glycerol-3-phosphate dehydrogenase [NAD(+)], cytoplasmic (GPD1, P21695); 1-Acyl-sn-glycerol-3-phosphate acyltransferase epsilon (AGPAT5, Q9NUQ2); Phosphatidate cytidylyltransferase 2 (CDS2, O95674); CDP-diacylglycerol--glycerol-3-phosphate 3-phosphatidyltransferase, mitochondrial (PGS1, Q32NB8); Phosphatidylglycerophosphatase and protein-tyrosine phosphatase 1 (PTPMT1, Q8WUK0); Cardiolipin synthase (CRLS1, Q9UJA2); Glycerol-3-phosphate acyltransferase

## Genes in the diagram
GPAM

## Metabolites
CDP-DG(i-17:0/i-22:0); Coenzyme A; Cytidine monophosphate; Cytidine triphosphate; Dihydroxyacetone phosphate; Glycerol 3-phosphate; Hydrogen Ion; Isopentadecanoyl-CoA; NAD; NADH; PG(16:0/16:0); Phosphate; Pyrophosphate; Tridecanoyl-CoA; Water

## Reactions among these elements
1. Dihydroxyacetone phosphate + NADH => Glycerol 3-phosphate + NAD; catalyst: Glycerol-3-phosphate dehydrogenase [NAD(+)], cytoplasmic (GPD1)

## References
PMID 16678169, PMID 21173190, PMID 22409430, PMID 16460752, PMID 24549054, PMID 7772607, PMID 14702039, PMID 17974005